One subsystem of EMBL GEMs Fusobacterium russii ATCC 25533 593A, a genome-scale metabolic model of Fusobacterium russii ATCC 25533 593A: 4 reactions and 3 genes.
The model file names no subsystems; reactions are grouped by the subsystem or pathway that their identifiers have in BiGG, VMH, KEGG or MetaCyc, so a group may be only a fragment of its pathway.

1. Methylglyoxal synthase, EC 4.2.3.3
   Dihydroxyacetone phosphate => Methylglyoxal + Phosphate  (cytosol)
   Genes: none (spontaneous)

2. D-Lactaldehyde:NAD+ 1-oxidoreductase, EC 1.1.1.79
   H+ + Methylglyoxal + NADH => D-Lactaldehyde + NAD+  (cytosol)
   Genes: WP_022819618.1

3. Lactoylglutathione lyase, EC 4.4.1.5
   Reduced glutathione + Methylglyoxal => (R)-S-Lactoylglutathione  (cytosol)
   Genes: WP_022819063.1

4. Hydroxyacylglutathione hydrolase, EC 3.1.2.6
   H2O + (R)-S-Lactoylglutathione => Reduced glutathione + H+ + D-Lactate  (cytosol)
   Genes: WP_022818849.1

Subsystem: Methylglyoxal Metabolism